698957.3 (emmamglass/bacterialvaginosis_interactions): Transport
Organism: Gardnerella vaginalis 1500E
64 reactions.
The model file names no subsystems; reactions are grouped by the subsystem or pathway that their identifiers have in BiGG, VMH, KEGG or MetaCyc, so a group may be only a fragment of its pathway.

1. TRANS-RXN0-479.cp (rxn29219_c)
   Selenite [extracellular] + H2O [extracellular] + ATP [cytosol] ⇌ ADP [cytosol] + Phosphate [cytosol] + H+ [cytosol] + Selenite [cytosol]

2. 3-Oxalomalate transport via proton symport (rxn12545_c)
   3-Oxalomalate [extracellular] + 3 H+ [extracellular] ⇌ 3-Oxalomalate [cytosol] + 3 H+ [cytosol]

3. Tetrathionate Reductase (rxn13752_c)
   Tetrathionate [extracellular] + methymenaquinol 7 [extracellular] ⇌ methylmenaquinone 7 [cytosol] + 2 H2S2O3 [cytosol]

4. Co(III) Reductase: S. oneidensis (rxn13679_c)
   2 Co3+ [extracellular] + methymenaquinol 7 [extracellular] ⇌ 2 H+ [cytosol] + 2 Co2+ [cytosol] + methylmenaquinone 7 [cytosol]

5. Rxnbwi-115367.Ce (rxn05166_c)
   Co2+ [extracellular] + H2O [extracellular] + ATP [cytosol] ⇌ ADP [cytosol] + Phosphate [cytosol] + H+ [cytosol] + Co2+ [cytosol]

6. Fe (III) Reductase (methylmenaquinone 7: 2H per 2 e-) (rxn13703_c)
   2 fe3 [extracellular] + methymenaquinol 7 [extracellular] ⇌ 2 Fe2+ [cytosol] + 2 H+ [cytosol] + methylmenaquinone 7 [cytosol]

7. Sulfite Reductase (methylmenaquinone) (rxn13746_c)
   Sulfite [extracellular] + 3 methymenaquinol 7 [extracellular] ⇌ 3 H2O [cytosol] + H2S [cytosol] + 3 methylmenaquinone 7 [cytosol]

8. L-Prolinylglycine transport via diffusion (extracellular to periplasm) (rxn09190_c)
   L-Prolinylglycine [extracellular] ⇌ L-Prolinylglycine [cytosol]

9. squalene endoplamic reticular transport (rxn09639_c)
   Supraene [extracellular] ⇌ Supraene [cytosol]

10. fatty acid peroxisomal transport via ABC system (rxn09851_c)
   Tetradecenoyl-CoA [extracellular] + H2O [extracellular] + ATP [cytosol] ⇌ ADP [cytosol] + Phosphate [cytosol] + H+ [cytosol] + Tetradecenoyl-CoA [cytosol]

11. Acyl-[acyl-carrier-protein] transporter (rxn32377_c)
   hexadecanoyl-acp [extracellular] ⇌ hexadecanoyl-acp [cytosol]

12. Transport of dethiobiotin, mitochondrial (rxn13121_c)
   Dethiobiotin [extracellular] ⇌ Dethiobiotin [cytosol]

13. Trans-Rxnavi-26433.Ce.Brachyexp.Cpd0-1133_Cpd0-1133 (rxn29456_c)
   Celloheptaose [extracellular] ⇌ Celloheptaose [cytosol]

14. Dipeptide transport (ala-gln) (rxn30269_c)
   L-ala-L-gln [extracellular] ⇌ L-ala-L-gln [cytosol]

15. 3-Methyl-2-oxopentanoate transport, diffusion, mitochondrial (rxn09798_c)
   3MOP [extracellular] ⇌ 3MOP [cytosol]

16. calcium transport in/out via proton antiporter (rxn05514_c), EC 2.A.19.-.-
   Ca2+ [extracellular] + H+ [extracellular] ⇌ Ca2+ [cytosol] + H+ [cytosol]

17. Acyl-[acyl-carrier-protein] transporter, mitochondrial (rxn13152_c)
   Acetyl-ACP [extracellular] ⇌ Acetyl-ACP [cytosol]

18. manganese transport in via proton symport (rxn05618_c), EC 2.A.55.-.-
   Mn2+ [extracellular] + H+ [extracellular] ⇌ Mn2+ [cytosol] + H+ [cytosol]

19. Dicarboxylate/tricarboxylate carrier (oaa:cit) (rxn34518_c)
   Oxaloacetate [extracellular] + Citrate [extracellular] ⇌ Oxaloacetate [cytosol] + Citrate [cytosol]

20. JM_Cre_733 (rxn34088_c)
   Oxaloacetate [extracellular] + H+ [extracellular] + Citrate [extracellular] ⇌ Oxaloacetate [cytosol] + H+ [cytosol] + Citrate [cytosol]

21. TRANS-RXN0-478.cp (rxn29218_c)
   Selenate [extracellular] + H2O [extracellular] + ATP [cytosol] ⇌ ADP [cytosol] + Phosphate [cytosol] + H+ [cytosol] + Selenate [cytosol]

22. Fructoselysine transport via proton symport (periplasm) (rxn08533_c)
   fructoselysine [extracellular] + H+ [extracellular] ⇌ fructoselysine [cytosol] + H+ [cytosol]

23. fatty acid peroxisomal transport (rxn09842_c)
   tetracosanoate [extracellular] ⇌ tetracosanoate [cytosol]

24. magnesium transport in/out via permease (no H+) (rxn05616_c), EC 1.A.35.-.-
   Mg [extracellular] ⇌ Mg [cytosol]

25. 3-methyl-2-oxobutanoate transport, diffusion, mitochondrial (rxn09799_c)
   3-Methyl-2-oxobutanoate [extracellular] ⇌ 3-Methyl-2-oxobutanoate [cytosol]

26. Intracellular_FADH2_transport (rxn31570_c)
   FADH2 [extracellular] ⇌ FADH2 [cytosol]

27. sphinganine 1-phosphate endoplasmic reticular transport (rxn13396_c)
   Sphinganine 1-phosphate [extracellular] ⇌ Sphinganine 1-phosphate [cytosol]

28. D-alanyl-D-alanine (DalaDala) transport via diffusion (extracellular to periplasm) (rxn08099_c)
   Ala-Ala [extracellular] ⇌ Ala-Ala [cytosol]

29. TRANS-RXN0-480.cp (rxn29220_c)
   Selenocysteine [extracellular] ⇌ Selenocysteine [cytosol]

30. Dipeptide transport (ala-his) (rxn30265_c)
   L-ala-L-his [extracellular] ⇌ L-ala-L-his [cytosol]

31. sulfate transport via sodium symport (rxn12811_c)
   Sulfate [extracellular] + 2 Na+ [extracellular] ⇌ Sulfate [cytosol] + 2 Na+ [cytosol]

32. Dipeptide transport (ala-leu) (rxn30267_c)
   L-ala-L-leu [extracellular] ⇌ L-ala-L-leu [cytosol]

33. - (rxn32282_c)
   Malonyl-CoA [extracellular] ⇌ Malonyl-CoA [cytosol]

34. Quinolinate reversible mitochondrial transport (rxn09716_c)
   Quinolinate [extracellular] ⇌ Quinolinate [cytosol]

35. catechol transport via diffusion (extracellular to periplasm) (rxn12789_c)
   Catechol [extracellular] ⇌ Catechol [cytosol]

36. Chloride/Proton Antiport (rxn08233_c)
   2 Cl- [extracellular] + H+ [extracellular] ⇌ H+ [cytosol] + 2 Cl- [cytosol]

37. UDP-N-acetyl-D-glucosamine transport via diffusion (extracellular to periplasm) (rxn09342_c)
   UDP-N-acetylglucosamine [extracellular] ⇌ UDP-N-acetylglucosamine [cytosol]

38. farnesyl diphosphate transport (mitochondrial) (rxn13290_c)
   Farnesyldiphosphate [extracellular] ⇌ Farnesyldiphosphate [cytosol]

39. 5-Methyltetrahydrofolate mitochondrial transport via diffusion (rxn09789_c)
   5-Methyltetrahydrofolate [extracellular] ⇌ 5-Methyltetrahydrofolate [cytosol]

40. Dipeptide transport (met-ala) (rxn30281_c)
   L-met-L-ala [extracellular] ⇌ L-met-L-ala [cytosol]

41. all-trans-Octaprenyl diphosphate (rxn09732_c)
   Farnesylfarnesylgeraniol [extracellular] ⇌ Farnesylfarnesylgeraniol [cytosol]

42. LalaDgluMdapDala (pentapeptide) transport via diffusion (extracellular to periplasm) (rxn08009_c)
   L-alanine-D-glutamate-meso-2,6-diaminoheptanedioate-D-alanine [extracellular] ⇌ L-alanine-D-glutamate-meso-2,6-diaminoheptanedioate-D-alanine [cytosol]

43. Mitochondrial thiamine pyrophosphate carrier 1 (rxn13096_c)
   TPP [extracellular] ⇌ TPP [cytosol]

44. sulfate transport exchange via proton symport (rxn10604_c)
   H+ [extracellular] + Sulfite [extracellular] ⇌ H+ [cytosol] + Sulfite [cytosol]

45. dAMP transport via diffusion (extracellular to periplasm) (rxn08303_c)
   dAMP [extracellular] ⇌ dAMP [cytosol]

46. Cotransport of L-serine and H+ (rxn42988_c)
   2 L-Serine [extracellular] + 2 H+ [extracellular] ⇌ 2 L-Serine [cytosol] + 2 H+ [cytosol]

47. Cotransport of L-glycine and H+ (rxn42058_c)
   2 Glycine [extracellular] + 2 H+ [extracellular] ⇌ 2 Glycine [cytosol] + 2 H+ [cytosol]

48. sodium independent glutamine/arginine exchange (rxn27379_c)
   L-Arginine [extracellular] + L-Glutamine [extracellular] ⇌ L-Arginine [cytosol] + L-Glutamine [cytosol]

49. Aspartate-glutamate transporter (rxn13231_c)
   L-Glutamate [extracellular] + L-Aspartate [extracellular] ⇌ L-Glutamate [cytosol] + L-Aspartate [cytosol]

50. - (rxn32502_c)
   L-Glutamate [extracellular] + L-Proline [extracellular] ⇌ L-Glutamate [cytosol] + L-Proline [cytosol]

51. L-Lysine Transport Out Via Proton Antiport Reversible (rxn05305_c)
   L-Lysine [extracellular] + H+ [extracellular] ⇌ L-Lysine [cytosol] + H+ [cytosol]

52. Trans-Rxnbwi-115637.Ce.Maizeexp.Asn_Asn (rxn05508_c)
   H+ [extracellular] + L-Asparagine [extracellular] ⇌ H+ [cytosol] + L-Asparagine [cytosol]

53. Cotransport of L-cysteine and H+ (rxn47074_c)
   2 H+ [extracellular] + 2 L-Cysteine [extracellular] ⇌ 2 H+ [cytosol] + 2 L-Cysteine [cytosol]

54. Cotransport of L-alanine and H+ (rxn47859_c)
   2 L-Alanine [extracellular] + 2 H+ [extracellular] ⇌ 2 L-Alanine [cytosol] + 2 H+ [cytosol]

55. Cotransport of L-leucine and H+ (rxn46214_c)
   2 H+ [extracellular] + 2 L-Leucine [extracellular] ⇌ 2 H+ [cytosol] + 2 L-Leucine [cytosol]

56. Cotransport of L-histidine and H+ (rxn44825_c)
   2 H+ [extracellular] + 2 L-Histidine [extracellular] ⇌ 2 H+ [cytosol] + 2 L-Histidine [cytosol]

57. L-Valine Transport In Via Sodium Symport (rxn05242_c)
   L-Valine [extracellular] + Na+ [extracellular] ⇌ L-Valine [cytosol] + Na+ [cytosol]

58. tryptophan uptake (rxn05222_c)
   L-Tryptophan [extracellular] ⇌ L-Tryptophan [cytosol]

59. Trans-Rxnbwi-115637.Ce.Maizeexp.Tyr_Tyr (rxn05301_c), EC 2.A.3.1.-
   L-Tyrosine [extracellular] + H+ [extracellular] ⇌ H+ [cytosol] + L-Tyrosine [cytosol]

60. D-glucose transport via PEP:Pyr PTS (periplasm) (rxn08612_c)
   D-Glucose [extracellular] + Phosphoenolpyruvate [cytosol] → Pyruvate [cytosol] + D-glucose-6-phosphate [cytosol]

61. Trans-Rxnbwi-115637.Ce.Maizeexp.Thr_Thr (rxn05300_c)
   H+ [extracellular] + L-Threonine [extracellular] ⇌ H+ [cytosol] + L-Threonine [cytosol]

62. Trans-Rxnbwi-115637.Ce.Maizeexp.Ile_Ile (rxn05244_c)
   H+ [extracellular] + L-Isoleucine [extracellular] ⇌ H+ [cytosol] + L-Isoleucine [cytosol]

63. Cotransport of L-phenylalanine and H+ (rxn40745_c)
   2 L-Phenylalanine [extracellular] + 2 H+ [extracellular] ⇌ 2 L-Phenylalanine [cytosol] + 2 H+ [cytosol]

64. Cotransport of L-methionine and H+ (rxn47471_c)
   2 L-Methionine [extracellular] + 2 H+ [extracellular] ⇌ 2 L-Methionine [cytosol] + 2 H+ [cytosol]